Riboflavin metabolism in Homo sapiens
Subsystem of blankName (saracardoso/Metabolic_Models), a genome-scale metabolic model of Homo sapiens. It holds 6 reactions and 13 genes.

1. MAR06509, EC 3.6.1.9, 3.6.1.18
   FAD + H2O → AMP + FMN + 2 H+  (cytosol)
   Genes: ENPP3 or ENPP1
   Evidence: PMID 11579996, 11946484, 1315502, 5636362, 8881717, 9211338 Closed in the default model.

2. MAR06507, EC 3.1.3.2
   FMN + H2O → Pi + riboflavin  (cytosol)
   Genes: ACP3 or ACP5 or ACP4 or ACP1 or PXYLP1 or ACP6 or ACP7
   Evidence: PMID 12623014, 14630025 Closed in the default model.

3. MAR06506, EC 2.7.1.26
   ATP + riboflavin → ADP + FMN + H+  (cytosol)
   Genes: RFK
   Evidence: PMID 12623014, 14630025

4. MAR06508, EC 2.7.7.2
   ATP + FMN + H+ → FAD + PPi  (cytosol)
   Genes: FLAD1 or LENEP
   Evidence: PMID 16643857, 2157358, 6298797

5. MAR06510, EC 1.5.1.38
   FAD + H+ + NADH → FADH2 + NAD+  (cytosol)
   Evidence: PMID 10620517 Closed in the default model.

6. MAR06511, EC 1.5.1.30
   FAD + H+ + NADPH → FADH2 + NADP+  (cytosol)
   Genes: BLVRB
   Evidence: PMID 10620517